# Cardiolipin Biosynthesis CL(20:0/20:4(8Z,11Z,14Z,17Z)/20:4(8Z,11Z,14Z,17Z)/20:4(8Z,11Z,14Z,17Z)) (SMP0099966, PW100989)

Organism: Drosophila melanogaster
Category: Metabolite Pathway / Metabolic

## Reactions and transport
1. NADH + Dihydroxyacetone phosphate + Hydrogen Ion => NAD + Glycerol 3-phosphate; catalyst: Glycerol-3-phosphate dehydrogenase [NAD(+)], cytoplasmic (Gpdh)
2. Eicosanoyl-CoA + Glycerol 3-phosphate => Coenzyme A + LPA(20:0/0:0); catalyst: BcDNA.GH07066 (mino)
3. LPA(20:0/0:0) + Eicosatetraenoyl-CoA => Coenzyme A + PA(20:0/20:4(8Z,11Z,14Z,17Z)); catalyst: 1-acyl-sn-glycerol-3-phosphate acyltransferase (Agpat1)
4. Transport: PA(20:0/20:4(8Z,11Z,14Z,17Z)) [Mitochondrial Outer Membrane] => PA(20:0/20:4(8Z,11Z,14Z,17Z)) [Mitochondrial Inner Membrane]
5. PA(20:0/20:4(8Z,11Z,14Z,17Z)) + Cytidine triphosphate => CDP-DG(20:0/20:4(8Z,11Z,14Z,17Z)) + Pyrophosphate; catalyst: Phosphatidate cytidylyltransferase (CdsA-RA); EC 2.7.7.41
6. CDP-DG(20:0/20:4(8Z,11Z,14Z,17Z)) + Glycerol 3-phosphate => Cytidine monophosphate + PGP(20:0/20:4(8Z,11Z,14Z,17Z)); catalyst: CDP-diacylglycerol--glycerol-3-phosphate 3-phosphatidyltransferase (PL D); EC 2.7.8.5
7. Water + PGP(20:0/20:4(8Z,11Z,14Z,17Z)) => PG(20:0/20:4(8Z,11Z,14Z,17Z)) + Phosphate; catalyst: Phosphatidylglycerophosphatase and protein-tyrosine phosphatase 1 (PTPMT1)
8. PG(20:0/20:4(8Z,11Z,14Z,17Z)) + CDP-DG(20:4(8Z,11Z,14Z,17Z)/20:4(8Z,11Z,14Z,17Z)) => Cytidine monophosphate + CL(20:0/20:4(8Z,11Z,14Z,17Z)/20:4(8Z,11Z,14Z,17Z)/20:4(8Z,11Z,14Z,17Z)); catalyst: Probable cardiolipin synthase (CMP-forming) (CLS)

## Linked pathways
Glycolysis via Dihydroxyacetone phosphate

## Proteins
Phosphatidate cytidylyltransferase (CdsA-RA, B6IDT4); BcDNA.GH07066 (mino, Q9Y137); 1-acyl-sn-glycerol-3-phosphate acyltransferase (Agpat1, Q9VYJ4); Glycerol-3-phosphate dehydrogenase [NAD(+)], cytoplasmic (Gpdh, Q9VML0); CDP-diacylglycerol--glycerol-3-phosphate 3-phosphatidyltransferase (PL D, Q9VE36); Phosphatidylglycerophosphatase and protein-tyrosine phosphatase 1 (PTPMT1, Q9VCI6); Probable cardiolipin synthase (CMP-forming) (CLS, Q9VBN4)

## Metabolites
CDP-DG(20:0/20:4(8Z,11Z,14Z,17Z)); CDP-DG(20:4(8Z,11Z,14Z,17Z)/20:4(8Z,11Z,14Z,17Z)); CL(20:0/20:4(8Z,11Z,14Z,17Z)/20:4(8Z,11Z,14Z,17Z)/20:4(8Z,11Z,14Z,17Z)); Coenzyme A; Cytidine monophosphate; Cytidine triphosphate; Dihydroxyacetone phosphate; Eicosanoyl-CoA; Eicosatetraenoyl-CoA; Glycerol 3-phosphate; Hydrogen Ion; LPA(20:0/0:0); NAD; NADH; PA(20:0/20:4(8Z,11Z,14Z,17Z)); PG(20:0/20:4(8Z,11Z,14Z,17Z)); PGP(20:0/20:4(8Z,11Z,14Z,17Z)); Phosphate; Pyrophosphate; Water

## Description
Cardiolipin (CL) is an important component of the inner mitochondrial membrane where it constitutes about 20% of the total lipid composition. It is essential for the optimal function of numerous enzymes that are involved in mitochondrial energy metabolism (Wikipedia). Cardiolipin biosynthesis occurs mainly in the mitochondria, but there also exists an alternative synthesis route for CDP-diacylglycerol that takes place in the endoplasmic reticulum. This second route may supplement this pathway. All membrane-localized enzymes are coloured dark green in the image. First, dihydroxyacetone phosphate (or glycerone phosphate) from glycolysis is used by the cytosolic enzyme glycerol-3-phosphate dehydrogenase [NAD(+)] to synthesize sn-glycerol 3-phosphate. Second, the mitochondrial outer membrane enzyme glycerol-3-phosphate acyltransferase esterifies an acyl-group to the sn-1 position of sn-glycerol 3-phosphate to form 1-acyl-sn-glycerol 3-phosphate (lysophosphatidic acid or LPA). Third, the enzyme 1-acyl-sn-glycerol-3-phosphate acyltransferase converts LPA into phosphatidic acid (PA or 1,2-diacyl-sn-glycerol 3-phosphate) by esterifying an acyl-group to the sn-2 position of the glycerol backbone. PA is then transferred to the inner mitochondrial membrane to continue cardiolipin synthesis. Fourth, magnesium-dependent phosphatidate cytidylyltransferase catalyzes the conversion of PA into CDP-diacylglycerol. Fifth, CDP-diacylglycerol--glycerol-3-phosphate 3-phosphatidyltransferase synthesizes phosphatidylglycerophosphate (PGP). Sixth, phosphatidylglycerophosphatase and protein-tyrosine phosphatase dephosphorylates PGP to form phosphatidylglycerol (PG). Last, cardiolipin synthase catalyzes the synthesis of cardiolipin by transferring a phosphatidyl group from a second CDP-diacylglycerol to PG. It requires a divalent metal cation cofactor.

## References
PMID 21676256, PMID 22409430, PMID 21985965, PMID 10731132, PMID 12537568, PMID 12537572